One subsystem of 2702.96 (emmamglass/bacterialvaginosis_interactions), a genome-scale metabolic model of Gardnerella vaginalis: 6 reactions and 2 genes.
The model file names no subsystems; reactions are grouped by the subsystem or pathway that their identifiers have in BiGG, VMH, KEGG or MetaCyc, so a group may be only a fragment of its pathway.
The model names genes by KEGG entries, such as ton:TON_1169. These are probably homologs, not this organism's own genes.

reaction | equation | compartment | EC | gene rule | PMID
Chloroacetic acid halidohydrolase | Chloroacetic acid + H2O <=> Cl- + Glycolate + H+ | cytosol | 3.8.1.2, 3.8.1.3 | ton:TON_1169 | -
4-carboxymethylenebut-2-en-4-olide lactonohydrolase | trans-4-Carboxymethylenebut-2-en-4-olide + H2O <=> Maleylacetate + H+ | cytosol | 3.1.1.45 | llu:AKJ09_01258 | -
4-Carboxymethylenebut-2-en-4-olide lactonohydrolase | 4-Carboxymethylenebut-2-en-4-olide + H2O <=> H+ + Maleylacetate | cytosol | 3.1.1.45 | llu:AKJ09_01258 | -
4-carboxymethylenebut-2-en-4-olide lactonohydrolase | 2,5-Dichloro-carboxymethylenebut-2-en-4-olide + H2O => 2,5-Dichloro-4-oxohex-2-enedioate + H+ | cytosol | 3.1.1.45 | llu:AKJ09_01258 | -
2,3,5-trichlorodienelactone lactonohydrolase | 2,3,5-Trichlorodienelactone + H2O => 2,3,5-Trichloromaleylacetate + H+ | cytosol | 3.1.1.45 | llu:AKJ09_01258 | -
Protoanemonin lactonohydrolase | Protoanemonin + H2O <=> cis-Acetylacrylate + H+ | cytosol | 3.1.1.45 | llu:AKJ09_01258 | -

Subsystem: Chlorocyclohexane and chlorobenzene degradation